androstenedione degradation in an organism or community that the file does not name
Subsystem of filtered-Reactions.tbl (DriesClose/Validation-PaRMMoSaHN), a genome-scale metabolic model of an organism or community that the file does not name. It holds 20 reactions and 3 genes.

reaction | equation | compartment | EC | gene rule | PMID
Succinyl-CoA:acetyl-CoA C-acyltransferase | CoA + 3-Oxoadipyl-CoA -> Acetyl-CoA + Succinyl-CoA | cytosol | 2.3.1.9, 2.3.1.16 | KDHFCO_04870 or KDHFCO_10185 | -
acetyl-CoA:propanoyl-CoA 2-C-acetyltransferase | Acetyl-CoA + Propionyl-CoA <-> CoA + 2-Methylacetoacetyl-CoA | cytosol | 2.3.1.9, 2.3.1.16 | KDHFCO_04870 or KDHFCO_10185 | -
butanoyl-CoA:acetyl-CoA C-butanoyltransferase | Acetyl-CoA + Butyryl-CoA <-> CoA + 3-Oxohexanoyl-CoA | cytosol | 2.3.1.9, 2.3.1.16 | KDHFCO_04870 or KDHFCO_10185 | -
Octanoyl-CoA:acetyl-CoA C-acyltransferase | Acetyl-CoA + Octanoyl-CoA <-> CoA + 3-Oxodecanoyl-CoA | cytosol | 2.3.1.9, 2.3.1.16 | KDHFCO_04870 or KDHFCO_10185 | -
myristoyl-CoA:acetylCoA C-myristoyltransferase | Acetyl-CoA + Myristoyl-CoA <-> CoA + 3-Oxopalmitoyl-CoA | cytosol | 2.3.1.9, 2.3.1.16 | KDHFCO_04870 or KDHFCO_10185 | -
Decanoyl-CoA:acetyl-CoA C-acyltransferase | Acetyl-CoA + Decanoyl-CoA <-> CoA + 3-Oxododecanoyl-CoA | cytosol | 2.3.1.9, 2.3.1.16 | KDHFCO_04870 or KDHFCO_10185 | -
Hexanoyl-CoA:acetyl-CoA C-acyltransferase | Acetyl-CoA + Hexanoyl-CoA <-> CoA + 3-Oxooctanoyl-CoA | cytosol | 2.3.1.9, 2.3.1.16 | KDHFCO_04870 or KDHFCO_10185 | -
rxn03796 | CoA + Benzoyl acetyl-CoA <-> H+ + Acetyl-CoA + Benzoyl-CoA | cytosol | 2.3.1.9, 2.3.1.16 | KDHFCO_04870 or KDHFCO_10185 | -
Acyl-CoA:acetyl-CoA C-acyltransferase | Acetyl-CoA + Acyl-CoA <-> CoA + 3-Oxoacyl-CoA | cytosol | 2.3.1.9, 2.3.1.16 | KDHFCO_04870 or KDHFCO_10185 | -
Lauroyl-CoA:acetyl-CoA C-acyltransferase | Acetyl-CoA + Lauroyl-CoA <-> CoA + 3-Oxotetradecanoyl-CoA | cytosol | 2.3.1.9, 2.3.1.16 | KDHFCO_04870 or KDHFCO_10185 | -
rxn07681 | Acetyl-CoA + OPC6-CoA <-> CoA + 3-Oxo-OPC8-CoA | cytosol | 2.3.1.9, 2.3.1.16 | KDHFCO_04870 or KDHFCO_10185 | -
rxn07685 | Acetyl-CoA + OPC4-CoA <-> CoA + 3-Oxo-OPC6-CoA | cytosol | 2.3.1.9, 2.3.1.16 | KDHFCO_04870 or KDHFCO_10185 | -
rxn07689 | Acetyl-CoA + (+)-7-Isojasmonic acid CoA <-> CoA + 3-Oxo-OPC4-CoA | cytosol | 2.3.1.9, 2.3.1.16 | KDHFCO_04870 or KDHFCO_10185 | -
rxn07727 | Acetyl-CoA + (4Z,7Z,10Z,13Z,16Z,19Z)-Docosahexaenoyl-CoA <-> CoA + (6Z,9Z,12Z,15Z,18Z,21Z)-3-Oxotetracosahexa-6,9,12,15,18,21-enoyl-CoA | cytosol | 2.3.1.9, 2.3.1.16 | KDHFCO_04870 or KDHFCO_10185 | -
rxn07743 | Acetyl-CoA + (4Z,7Z,10Z,13Z,16Z)-Docosapentaenoyl-CoA <-> CoA + (6Z,9Z,12Z,15Z,18Z)-3-Oxotetracosapenta-6,9,12,15,18-enoyl-CoA | cytosol | 2.3.1.9, 2.3.1.16 | KDHFCO_04870 or KDHFCO_10185 | -
7-methyl-3-oxo-6-octenoyl-CoA:acetyl-CoA C-acyltransferase | CoA + 7-Methyl-3-oxo-6-octenoyl-CoA <-> Acetyl-CoA + 5-Methylhex-4-enoyl-CoA | cytosol | 2.3.1.9, 2.3.1.16 | KDHFCO_04870 or KDHFCO_10185 | -
3-methylcrotonyl-CoA:acetyl-CoA C-acyltransferase | CoA + 5-Methyl-3-oxo-4-hexenoyl-CoA <-> H+ + Acetyl-CoA + Dimethylacryloyl-CoA | cytosol | 2.3.1.9, 2.3.1.16 | KDHFCO_04870 or KDHFCO_10185 | -
acetyl-CoA C-acyltransferase, putative / 3-ketoacyl-CoA thiolase, putative | CoA + 3alpha,7alpha-Dihydroxy-5beta-24-oxocholestanoyl-CoA -> Propionyl-CoA + Chenodeoxyglycocholoyl-CoA | cytosol | 2.3.1.9, 2.3.1.16 | KDHFCO_04870 or KDHFCO_10185 | -
propanal:NAD+ oxidoreductase (CoA-acylating) | NAD + CoA + Propanal <-> H+ + NADH + Propionyl-CoA | cytosol | 1.2.1.87 | KDHFCO_12640 | -
3-ketoacyl-CoA thiolase | CoA + 3-Oxostearoyl-CoA -> H+ + Acetyl-CoA + Palmitoyl-CoA | cytosol | 2.3.1.9, 2.3.1.16 | KDHFCO_04870 or KDHFCO_10185 | -

Genes: KDHFCO_04870, KDHFCO_10185, KDHFCO_12640